28118.6 (emmamglass/PATHGENN): Sulfur metabolism
Organism: Odoribacter splanchnicus
5 reactions and 6 genes.
The model file names no subsystems; reactions are grouped by the subsystem or pathway that their identifiers have in BiGG, VMH, KEGG or MetaCyc, so a group may be only a fragment of its pathway.
Gene identifiers with a prefix, such as osp:Odosp_0564, appear to be sequence matches in KEGG and can belong to other species.

1. 3'-Phospho-5'-Adenylyl Sulfate 3'-Phosphohydrolase (rxn33222_c), EC 3.1.3.7
   H2O + 3-phosphoadenylylsulfate => Phosphate + APS  (cytosol)
   Genes: osp:Odosp_0564 or osp:Odosp_0602

2. Amp,Sulfite:Acceptor Oxidoreductase (Adenosine-5'-Phosphosulfate-Forming) (rxn11934_c), EC 1.8.99.2
   APS + FADH2 => FAD + AMP + H+ + Sulfite  (cytosol)
   Genes: ddl:Desdi_1497

3. Phosphoadenylyl-Sulfate Reductase (Thioredoxin) (rxn33736_c), EC 1.8.4.8
   3-phosphoadenylylsulfate + trdrd <=> Adenosine 3-5-bisphosphate + H+ + Sulfite + trdox  (cytosol)
   Genes: osp:Odosp_1215

4. alkanesulfonate, reduced-FMN:oxygen oxidoreductase (rxn07204_c), EC 1.14.14.5
   Alkanesulfonate + O2 + FMNH2 <=> H2O + FMN + Sulfite + RCHO  (cytosol)
   Genes: pmy:Pmen_4324 or pam:PANA_1376

5. L-Homocysteine Hydrogen-Sulfide-Lyase (Deaminating; 2-Oxobutanoate-Forming) (rxn00949_c), EC 4.4.1.2
   H2O + Homocysteine => NH3 + H+ + 2-Oxobutyrate + H2S  (cytosol)